Valine, leucine and isoleucine degradation in Synechocystis sp. PCC 6803
Subsystem of Path2Models BMID000000142694, a genome-scale metabolic model of Synechocystis sp. PCC 6803. It holds 12 reactions and 8 genes.
The model assigns no subsystems; reactions are grouped by the KEGG pathway of their KEGG reaction, so a group may be only a fragment of its pathway. Arrows are two-way because the pipeline did not curate directions.

1. Acetyl-CoA:acetyl-CoA C-acetyltransferase, EC 2.3.1.16, 2.3.1.9
   CoA + acetoacetyl-CoA(4-) <-> 2 acetyl-CoA(4-)  (intracellular)
   Genes: MYO_113180

2. L-Isoleucine:oxygen oxidoreductase (deaminating), EC 1.4.3.2
   H2O + L-isoleucine zwitterion + dioxygen <-> NH4(+) + hydrogen peroxide + (S)-3-methyl-2-oxovalerate  (intracellular)
   Genes: MYO_128550

3. L-Isoleucine:2-oxoglutarate aminotransferase, EC 2.6.1.42, 2.6.1.67
   2-oxoglutarate + L-isoleucine zwitterion <-> (S)-3-methyl-2-oxovalerate + L-glutamate  (intracellular)
   Genes: MYO_128550 or MetaCyc_GJOT_2875_MONOMER

4. R07603, EC 1.2.4.4
   2 H(+) + (S)-3-methyl-2-oxovalerate + Thiamine diphosphate <-> CO(2) + 2-Methyl-1-hydroxybutyl-TPP  (intracellular)
   Genes: MYO_11790

5. R07604, EC 1.2.4.4
   H(+) + [Dihydrolipoyllysine-residue (2-methylpropanoyl)transferase] S-(2-methylbutanoyl)dihydrolipoyllysine + Thiamine diphosphate <-> 2-Methyl-1-hydroxybutyl-TPP + Enzyme N6-(lipoyl)lysine  (intracellular)
   Genes: MYO_11790

6. enzyme N6-(dihydrolipoyl)lysine:NAD+ oxidoreductase, EC 1.8.1.4
   H(+) + NADH(2-) + Enzyme N6-(lipoyl)lysine <-> dihydrolipoylprotein + NAD(+)  (intracellular)
   Genes: MYO_11790 or MYO_120390 or MYO_120620 or MYO_18770

7. (S)-2-methylbutanoyl-CoA:enzyme N6-(dihydrolipoyl)lysine S-(2-methylbutanoyl)transferase, EC 2.3.1.168
   dihydrolipoylprotein + 2-methylbutanoyl-CoA <-> CoA + [Dihydrolipoyllysine-residue (2-methylpropanoyl)transferase] S-(2-methylbutanoyl)dihydrolipoyllysine  (intracellular)
   Genes: MYO_11790

8. L-leucine:NAD+ oxidoreductase (deaminating), EC 1.4.1.9
   H(+) + NADH(2-) + NH4(+) + 4-methyl-2-oxopentanoate <-> L-leucine zwitterion + H2O + NAD(+)  (intracellular)
   Genes: MYO_128550

9. L-Leucine:2-oxoglutarate aminotransferase, EC 2.6.1.42, 2.6.1.6, 2.6.1.67
   4-methyl-2-oxopentanoate + L-glutamate <-> L-leucine zwitterion + 2-oxoglutarate  (intracellular)
   Genes: MYO_128550 or MetaCyc_GJOT_2875_MONOMER

10. L-Valine:2-oxoglutarate aminotransferase, EC 2.6.1.42, 2.6.1.6
   3-methyl-2-oxobutanoate + L-glutamate <-> L-valine zwitterion + 2-oxoglutarate  (intracellular)
   Genes: MYO_128550 or MetaCyc_GJOT_2875_MONOMER

11. L-Valine:NAD+ oxidoreductase(deaminating), EC 1.4.1.23, 1.4.1.9
   H(+) + NADH(2-) + NH4(+) + 3-methyl-2-oxobutanoate <-> L-valine zwitterion + H2O + NAD(+)  (intracellular)
   Genes: MYO_128550

12. 3-Hydroxy-2-methylpropanoate:NAD+ oxidoreductase, EC 1.1.1.31, 1.1.1.35
   3-hydroxy-2-isobutyrate + NAD(+) <-> H(+) + NADH(2-) + (S)-methylmalonate semialdehyde  (intracellular)
   Genes: MetaCyc_GJOT_2309_MONOMER